Pathway: Epithelial cell signaling in Helicobacter pylori infection - Helicobacter pylori Rif1
KEGG pathway her05120
Organism: Helicobacter pylori Rif1 (Prokaryotes > Bacteria > Campylobacterota > Helicobacter)
The steps and any description are KEGG's general ones. This genome's genes are matched to them by orthology.
Class: Human Diseases > Infectious disease: bacterial

Interactions and regulation (reference wiring, genes placed by orthology):
  C695_00340 [ureI] is linked to the complex of ureB + C695_00355 [ureAB] via Urea.
  Ammonia is linked to the complex of ureB + C695_00355 [ureAB] (relation type not given).

Genes:
  ureB (C695_00350): urease subunit beta [K01428; EC 3.5.1.5]
  C695_00340: urease accessory protein UreI [K03191]
  C695_02705: cag pathogenicity island protein alpha [K03196; EC 7.4.2.8]
  C695_07360: conjugative transfer regulon protein (trbB) [K03196; EC 7.4.2.8]
  C695_00835: collagenase (prtC) [K08303; EC 3.4.-.-]
  C695_02675: cag pathogenicity island protein (cag1) [K12086]
  C695_02680: cag pathogenicity island protein Epsilon [K12087]
  C695_02690: cag pathogenicity island protein (cag3) [K12088]
  C695_02695: cag pathogenicity island protein (cag4) [K12089]
  C695_02700: cag pathogenicity island protein Beta [K12090]
  C695_02710: cag pathogenicity island protein (cag6) [K12091]
  C695_02720: cag pathogenicity island protein (cag7) [K12092]
  C695_02725: cag pathogenicity island protein (cag8) [K12093]
  C695_02730: cag pathogenicity island protein (cag9) [K12094]
  C695_02735: cag pathogenicity island protein (cag10) [K12095]
  C695_02740: cag pathogenicity island protein (cag11) [K12096]
  C695_02745: cag pathogenicity island protein T [K12097]
  C695_02755: cag pathogenicity island protein S [K12098]
  C695_02770: cag pathogenicity island protein (cag16) [K12101]
  C695_02775: cag pathogenicity island protein (cag17) [K12102]
  C695_02780: cag pathogenicity island protein (cag18) [K12103]
  C695_02785: cag pathogenicity island protein (cag19) [K12104]
  C695_02790: cag pathogenicity island protein (cag20) [K12105]
  C695_02795: cag pathogenicity island protein (cag21) [K12106]
  C695_02800: cag pathogenicity island protein (cag22) [K12107]
  C695_02805: cag pathogenicity island protein (cag23) [K12108; EC 7.4.2.8]
  C695_02810: cag pathogenicity island protein (cag24) [K12109]
  C695_02815: cag pathogenicity island protein (cag25) [K12110]
  C695_00355: urease subunit alpha [K14048; EC 3.5.1.5]
